One subsystem of metacyc_16_0_correct_with_REVERSE (sthiele/pyasp), a genome-scale metabolic model of an organism or community that the file does not name: 4 reactions.
The model file names no subsystems; reactions are grouped by the subsystem or pathway that their identifiers have in BiGG, VMH, KEGG or MetaCyc, so a group may be only a fragment of its pathway.

- 7-dehydro-cholesterol: C27H44O + UV light: → pre-vitamin D3: C27H44O in the CCO-CYTOSOL. RXN-9827, no gene assigned.
- pre-vitamin D3: C27H44O + heat: → vitamin D3: C27H44O in the CCO-CYTOSOL. RXN-9828, no gene assigned.
- vitamin D3: C27H44O + NADPH: C21H26N7O17P3 + H+: H + oxygen: O2 → calcidiol: C27H44O2 + NADP+: C21H25N7O17P3 + H2O: H2O in the CCO-CYTOSOL. rxn06424, no gene assigned.
- calcidiol: C27H44O2 + NADPH: C21H26N7O17P3 + H+: H + oxygen: O2 → calcitriol: C27H44O3 + NADP+: C21H25N7O17P3 + H2O: H2O in the CCO-CYTOSOL. calcidiol,NADPH:oxygen oxidoreductase (1-hydroxylating), no gene assigned.

Subsystem: vitamin D3 biosynthesis